Two-component system - Mycoplasmoides gallisepticum WI01_2001.043-13-2P
KEGG pathway mgw02020
Organism: Mycoplasmoides gallisepticum WI01_2001.043-13-2P (Prokaryotes > Bacteria > Mycoplasmatota > Mycoplasmoides)
The steps and any description are KEGG's general ones. This genome's genes are matched to them by orthology.
Class: Environmental Information Processing > Signal transduction

Genes
  pstS (HFMG01WIA_0289): ABC-type phosphate transport system periplasmic phosphate binding protein [K02040]
  dnaA (HFMG01WIA_0010): chromosomal replication initiator protein DnaA [K02313]
